AGORA2 Escherichia coli M718: Reactions with no subsystem
Organism: Escherichia coli M718
39 reactions and 20 genes.

1. ATP synthase (four protons for one ATP), periplasmatic
   ADP [cytosol] + 4 H+ [periplasm] + phosphate [cytosol] → ATP [cytosol] + H2O [cytosol] + 3 H+ [cytosol]

2. cytochrome oxidase bd (ubiquinol-8: 2 protons), periplasmatic
   2 H+ [cytosol] + 0.5 O2 [cytosol] + Ubiquinol-8 [cytosol] → H2O [cytosol] + 2 H+ [periplasm] + Ubiquinone-8 [cytosol]

3. formate dehydrogenase (quinone-8: 2 protons), periplasmatic
   Formate [cytosol] + 3 H+ [cytosol] + Ubiquinone-8 [cytosol] → CO2 [cytosol] + 2 H+ [periplasm] + Ubiquinol-8 [cytosol]

4. FMNH2-dependent monooxygenase, EC 1.14.14.5
   Reduced FMN + Isethionic acid + O2 → FMN + glycolaldehyde + H2O + H+ + Sulfite  (cytosol)
   Genes: WP_000055979.1 or ECJG_RS18845

5. FMNH2-dependent monooxygenase (methanesulfonate), EC 1.14.14.34, 1.14.14.5, 1.14.14.
   Reduced FMN + methanesulfonate + O2 → formaldehyde + FMN + H2O + H+ + Sulfite  (cytosol)
   Genes: WP_000055979.1 or ECJG_RS18845

6. FMNH2-dependent monooxygenase (ethanesulfonate)
   ethanesulfonate + Reduced FMN + O2 → Acetaldehyde + FMN + H2O + H+ + Sulfite  (cytosol)
   Genes: WP_000055979.1 or ECJG_RS18845

7. FMNH2-dependent monooxygenase (butanesulfonate), EC 1.14.14.5
   butanesulfonate + Reduced FMN + O2 → Butanal + FMN + H2O + H+ + Sulfite  (cytosol)
   Genes: WP_000055979.1 or ECJG_RS18845

8. FMN-dependent monooxygenase (hexanesulfonate)
   Reduced FMN + hexanesulfonate + O2 → FMN + H2O + H+ + hexanal + Sulfite  (cytosol)
   Genes: ECJG_RS18845 or WP_000055979.1

9. FMNH2-dependent monooxygenase (sulfoacetate)
   Reduced FMN + O2 + sulfoacetate → FMN + glyoxylate + H2O + H+ + Sulfite  (cytosol)
   Genes: ECJG_RS18845 or WP_000055979.1

10. Fe2 NAD oxidoreductase
   2 Fe2+ + H+ + NAD+ ⇌ 2 Fe3+ + NADH  (cytosol)
   Genes: ECJG_RS19485

11. bio1
   0.0030965 10-Formyltetrahydrofolate + 0.0030965 2-Demethylmenaquinone 8 + 0.0030965 5-Methyltetrahydrofolate + 0.0030965 acyl carrier protein + 0.025011 Peptidoglycan polymer (n subunits) + 0.0030965 Adenosylcobalamin + 0.42793 L-alanine + 0.0030965 S-Adenosyl-L-methionine + 0.2467 L-arginine + 0.20083 L-asparagine + 0.20083 L-aspartate + 40.1102 ATP + 0.0030965 calcium(2+) + 0.0030965 Chloride + 0.010648 cardiolipin (tetraoctadecanoyl, n-C18:0) + 0.010648 cardiolipin (14-methyl-hexadecanoyl, anteiso-C17) + 0.010648 cardiolipin (15-methyl-hexadecanoyl, iso-C17) + 0.0030965 CoA + 0.0030965 Co2+ + 0.025011 core oligosaccharide lipid A + 0.084104 CTP + 0.0030965 Cu2+ + 0.076147 L-cysteine + 0.0157 dATP + 0.016341 dCTP + 0.016341 dGTP + DNA replication + 0.02504 dTDP-L-rhamnose + 0.0157 dTTP + 0.0030965 FAD + 0.0030965 Fe2+ + 0.0030965 Fe3+ + 0.21909 L-glutamine + 0.21909 L-glutamate + 0.50987 Glycine + 0.0030965 Reduced glutathione + 0.13541 GTP + 35.5403 H2O + 0.079264 L-histidine + 0.2418 L-isoleucine + 0.0030965 potassium + 0.02504 KDO(2)-lipid IV(A) with laurate + 0.37539 L-leucine + 0.28544 L-lysine + 0.1278 L-methionine + 0.0030965 magnesium + 0.0030965 Mn2+ + 0.0030965 Menaquinone 8 + 0.0030965 NAD+ + 0.0030965 NADP+ + 0.010648 phosphatidylethanolamine (dioctadecanoyl, n-C18:0) + 0.010648 Phosphatidylethanolamine (14-methyl-hexadecanoyl, anteiso-C17) + 0.010648 Phosphatidylethanolamine (15-methyl-hexadecanoyl, iso-C17) + 0.010648 Phosphatidylglycerol (dioctadecanoyl, n-C18:0) + 0.010648 Phosphatidylglycerol (14-methyl-hexadecanoyl, anteiso-C17) + 0.010648 Phosphatidylglycerol (15-methyl-hexadecanoyl, iso-C17) + 0.15452 L-phenylalanine + 0.0030965 Protoheme + 0.18435 L-proline + Protein biosynthesis + 0.0030965 Putrescine + 0.0030965 Pyridoxal 5-phosphate + 0.0030965 Ubiquinone-8 + 0.0030965 Riboflavin + RNA transcription + 0.17946 L-serine + 0.0030965 Siroheme + 0.0030965 sulfate + 0.0030965 Spermidine + 0.0030965 5,6,7,8-Tetrahydrofolate + 0.0030965 Thiamine diphosphate + 0.21107 L-threonine + 0.047202 L-tryptophan + 0.12068 L-tyrosine + 0.025011 Undecaprenyl diphosphate + 0.090832 UTP + 0.35223 L-valine + 0.0030965 Zinc → 0.025011 Peptidoglycan polymer (n-1 subunits) + 40 ADP + 0.0030965 apoprotein + Produced biomass + 0.0030965 Cobinamide + 0.0030965 5,6-Dimethylbenzimidazole + 40 H+ + 39.9969 phosphate + 0.4846 Diphosphate  (cytosol)

12. flavin reductase (NAD), EC 1.5.1.36, 1.5.1.41
   H+ + NADH + Riboflavin → NAD+ + Reduced riboflavin  (cytosol)
   Genes: ECJG_RS21025

13. frdo, EC 1.18.1.2
   Reduced ferredoxin + NADP+ → Oxidized ferredoxin + H+ + NADPH  (cytosol)
   Genes: ECJG_RS02490 or WP_000796322.1 or WP_001287017.1

14. hydrogen:ferredoxin oxidoreductase, EC 1.12.7.2
   Reduced ferredoxin → Oxidized ferredoxin + Hydrogen  (cytosol)

15. hydrogenase (ubiquinone-8: 2 protons), periplasmatic
   Hydrogen [cytosol] + 2 H+ [cytosol] + Ubiquinone-8 [cytosol] → 2 H+ [periplasm] + Ubiquinol-8 [cytosol]

16. Hydrogenase (menaquinone8: 2 protons), periplasmatic
   Hydrogen [cytosol] + 2 H+ [cytosol] + Menaquinone 8 [cytosol] → 2 H+ [periplasm] + Menaquinol 8 [cytosol]

17. Cytochrome oxidase, proton pump (Menaquinol), periplasmatic
   4 H+ [cytosol] + Menaquinol 8 [cytosol] + 0.5 O2 [cytosol] → H2O [cytosol] + 4 H+ [periplasm] + Menaquinone 8 [cytosol]

18. NADH dehydrogenase (menaquinone-8 & 0 protons), EC 1.6.5.3
   H+ + Menaquinone 8 + NADH → Menaquinol 8 + NAD+  (cytosol)
   Genes: ECJG_RS17880 or WP_000211045.1

19. cytochrome oxidase bd (menaquinol-8: 2 protons), periplasmatic
   2 H+ [cytosol] + Menaquinol 8 [cytosol] + 0.5 O2 [cytosol] → H2O [cytosol] + 2 H+ [periplasm] + Menaquinone 8 [cytosol]

20. Dimethyl sulfoxide reductase (Menaquinol 8), EC 1.8.5.3
   Dimethyl sulfoxide + Menaquinol 8 → Dimethyl sulfide + H2O + Menaquinone 8  (cytosol)
   Genes: (ECJG_RS10115 or ECJG_RS19035) and (ECJG_RS19030 or ECJG_RS10120) and ECJG_RS19040

21. Dimethyl sulfoxide reductase (Menaquinol), periplasmatic
   Dimethyl sulfoxide [periplasm] + Menaquinol 8 [cytosol] → Dimethyl sulfide [periplasm] + H2O [periplasm] + Menaquinone 8 [cytosol]

22. Ammonia-forming cytochrome c nitrite reductase, periplasmic (Menaquinol), periplasmatic
   2 H+ [periplasm] + 3 Menaquinol 8 [cytosol] + Nitrite [periplasm] → 2 H2O [periplasm] + 3 Menaquinone 8 [cytosol] + Ammonium [periplasm]

23. Nitrate reductase (Menaquinol-8), periplasmatic
   2 H+ [cytosol] + Menaquinol 8 [cytosol] + Nitrate [cytosol] → H2O [cytosol] + 2 H+ [periplasm] + Menaquinone 8 [cytosol] + Nitrite [cytosol]

24. Cytochrome c nitrite reductase, EC 1.7.2.2
   6 Ferricytochrome c + 2 H2O + Ammonium ⇌ 6 Ferrocytochrome C + 8 H+ + Nitrite  (cytosol)
   Genes: ECJG_RS01260

25. Respiratory nitrate reductase, periplasmic (Menaquinol), periplasmatic
   Menaquinol 8 [cytosol] + Nitrate [periplasm] → H2O [periplasm] + Menaquinone 8 [cytosol] + Nitrite [periplasm]

26. Ammonia-forming cytochrome c nitrite reductase, periplasmic (Ubiquinol), periplasmatic
   2 H+ [periplasm] + Nitrite [periplasm] + 3 Ubiquinol-8 [cytosol] → 2 H2O [periplasm] + Ammonium [periplasm] + 3 Ubiquinone-8 [cytosol]

27. Trimethylamine N-oxide reductase (menaquinol 8), EC 1.6.6.9
   H+ + Menaquinol 8 + Trimethylamine N-oxide → H2O + Menaquinone 8 + trimethylamine  (cytosol)
   Genes: (ECJG_RS19030 or ECJG_RS10120) and (ECJG_RS10115 or ECJG_RS19035) and ECJG_RS19040

28. Trimethylamine N-oxide reductase menaquinol 8 (extracellular) irreversible, periplasmatic
   H+ [periplasm] + Menaquinol 8 [cytosol] + Trimethylamine N-oxide [periplasm] → H2O [periplasm] + Menaquinone 8 [cytosol] + trimethylamine [periplasm]

29. Trimethylamine N-oxide reductase demethylmenaquinol 8 (extracellular), periplasmatic
   2-Demethylmenaquinol 8 [cytosol] + H+ [periplasm] + Trimethylamine N-oxide [periplasm] ⇌ 2-Demethylmenaquinone 8 [cytosol] + H2O [periplasm] + trimethylamine [periplasm]

30. Hydrogenase (Demethylmenaquinone-8: 2 protons), EC 1.12.99.6
   2-Demethylmenaquinone 8 + Hydrogen → 2-Demethylmenaquinol 8  (cytosol)
   Genes: (ECJG_RS07190 or ECJG_RS18665) and (ECJG_RS18660 or ECJG_RS07205)

31. Dimethyl sulfoxide reductase (Demethylmenaquinol 8), EC 1.8.5.3
   2-Demethylmenaquinol 8 + Dimethyl sulfoxide → 2-Demethylmenaquinone 8 + Dimethyl sulfide + H2O  (cytosol)
   Genes: (ECJG_RS19030 or ECJG_RS10120) and (ECJG_RS19035 or ECJG_RS10115) and ECJG_RS19040

32. NADH dehydrogenase (demethylmenaquinone-8 & 0 protons), EC 1.6.5.3
   2-Demethylmenaquinone 8 + H+ + NADH → 2-Demethylmenaquinol 8 + NAD+  (cytosol)
   Genes: WP_000211045.1 or ECJG_RS17880

33. Dimethyl sulfoxide reductase (2-demethylmenaquinone), periplasmatic
   2-Demethylmenaquinol 8 [cytosol] + Dimethyl sulfoxide [periplasm] → 2-Demethylmenaquinone 8 [cytosol] + Dimethyl sulfide [periplasm] + H2O [periplasm]

34. Trimethylamine N-oxide reductase (demethylmenaquinol 8), EC 1.6.6.9
   2-Demethylmenaquinol 8 + H+ + Trimethylamine N-oxide → 2-Demethylmenaquinone 8 + H2O + trimethylamine  (cytosol)
   Genes: ECJG_RS19040 and (ECJG_RS10120 or ECJG_RS19030) and (ECJG_RS10115 or ECJG_RS19035)

35. NADH dehydrogenase (ubiquinone-8 ), EC 1.6.5.3
   H+ + NADH + Ubiquinone-8 → NAD+ + Ubiquinol-8  (cytosol)
   Genes: WP_000211045.1 or ECJG_RS17880

36. NADH dehydrogenase (ubiquinone-8 & 3.5 protons), periplasmatic
   4.5 H+ [cytosol] + NADH [cytosol] + Ubiquinone-8 [cytosol] → 3.5 H+ [periplasm] + NAD+ [cytosol] + Ubiquinol-8 [cytosol]

37. Nitrate reductase (Ubiquinol-8), periplasmatic
   2 H+ [cytosol] + Nitrate [cytosol] + Ubiquinol-8 [cytosol] → H2O [cytosol] + 2 H+ [periplasm] + Nitrite [cytosol] + Ubiquinone-8 [cytosol]

38. Respiratory nitrate reductase, periplasmic (Ubiquinol), periplasmatic
   Nitrate [periplasm] + Ubiquinol-8 [cytosol] → H2O [periplasm] + Nitrite [periplasm] + Ubiquinone-8 [cytosol]

39. sn-glycerol 3-phosphate:quinone oxidoreductase
   Glycerol 3-phosphate + Chinone ⇌ Dihydroxyacetone phosphate + Hydroquinone  (cytosol)
   Genes: WP_000448130.1

Genes: ECJG_RS10115, ECJG_RS19035, ECJG_RS19030, ECJG_RS10120, ECJG_RS19040, WP_000055979.1, ECJG_RS18845, ECJG_RS19485, ECJG_RS21025, ECJG_RS02490, WP_000796322.1, WP_001287017.1, ECJG_RS07190, ECJG_RS18665, ECJG_RS18660, ECJG_RS07205, ECJG_RS17880, WP_000211045.1, ECJG_RS01260, WP_000448130.1